A KEGG organism pathway
Organism: Rhododendron vialii (Eukaryotes > Plants > Eudicots > Heath family)
Projected from a reference pathway through KEGG orthologs, so not all of it need apply to this organism.

[Reaction sequence 1]
Step 1: CO2 + D-Ribulose 1,5-bisphosphate => 3-Phospho-D-glycerate. D-Ribulose 1,5-bisphosphate + CO2 + H2O <=> 2 3-Phospho-D-glycerate (R00024, EC 4.1.1.39). Catalysed by ribulose-bisphosphate carboxylase large chain: 131321210; ribulose-bisphosphate carboxylase small chain: 131304637, 131310802, 131320903.
Step 2: 3-Phospho-D-glycerate <=> 3-Phospho-D-glyceroyl phosphate. ATP + 3-Phospho-D-glycerate <=> ADP + 3-Phospho-D-glyceroyl phosphate (R01512, EC 2.7.2.3). Catalysed by phosphoglycerate kinase: 131304831, 131321006, 131321828, 131326184.
Step 3: 3-Phospho-D-glyceroyl phosphate <=> D-Glyceraldehyde 3-phosphate. D-Glyceraldehyde 3-phosphate + Orthophosphate + NAD+ <=> 3-Phospho-D-glyceroyl phosphate + NADH + H+ (R01061, EC 1.2.1.12). Catalysed by glyceraldehyde 3-phosphate dehydrogenase (phosphorylating): 131304411, 131309980, 131311100, 131311109, 131311308, 131329456. Alternatively: D-Glyceraldehyde 3-phosphate + Orthophosphate + NADP+ <=> 3-Phospho-D-glyceroyl phosphate + NADPH + H+ (R01063, EC 1.2.1.13). Catalysed by glyceraldehyde-3-phosphate dehydrogenase (NADP+) (phosphorylating): 131311878, 131330807, 131333620.
Step 4: D-Glyceraldehyde 3-phosphate <=> Glycerone phosphate (R01015, EC 5.3.1.1). Catalysed by triosephosphate isomerase (TIM): 131308033, 131314727, 131320966, 131325095.
Step 5: D-Glyceraldehyde 3-phosphate + Glycerone phosphate <=> D-Fructose 1,6-bisphosphate. D-Fructose 1,6-bisphosphate <=> Glycerone phosphate + D-Glyceraldehyde 3-phosphate (R01068, EC 4.1.2.13). Catalysed by fructose-bisphosphate aldolase, class I: 131308004, 131311952, 131311953, 131321903, 131324662.
Step 6: D-Fructose 1,6-bisphosphate => D-Fructose 6-phosphate. D-Fructose 1,6-bisphosphate + H2O <=> D-Fructose 6-phosphate + Orthophosphate (R00762, EC 3.1.3.11). Catalysed by fructose-1,6-bisphosphatase I: 131308551, 131308570, 131308845, 131324807, 131326594.
Step 7: D-Fructose 6-phosphate + D-Glyceraldehyde 3-phosphate <=> D-Erythrose 4-phosphate + D-Xylulose 5-phosphate (R01067, EC 2.2.1.1). Catalysed by transketolase: 131318863, 131334412.
Step 8: D-Erythrose 4-phosphate + Glycerone phosphate => Sedoheptulose 1,7-bisphosphate. Sedoheptulose 1,7-bisphosphate <=> Glycerone phosphate + D-Erythrose 4-phosphate (R01829, EC 4.1.2.13). Catalysed by fructose-bisphosphate aldolase, class I: 131308004, 131311952, 131311953, 131321903, 131324662.
Step 9: From the product of step 7: D-Erythrose 4-phosphate + D-Fructose 6-phosphate <=> Sedoheptulose 7-phosphate + D-Glyceraldehyde 3-phosphate. Sedoheptulose 7-phosphate + D-Glyceraldehyde 3-phosphate <=> D-Erythrose 4-phosphate + D-Fructose 6-phosphate (R08575, EC 2.2.1.2). Catalysed by transaldolase: 131311896, 131331975.
Step 10: From the product of step 8: Sedoheptulose 1,7-bisphosphate => Sedoheptulose 7-phosphate. Sedoheptulose 1,7-bisphosphate + H2O <=> Sedoheptulose 7-phosphate + Orthophosphate (R01845, EC 3.1.3.37). Catalysed by sedoheptulose-bisphosphatase: 131300163.
Step 11: Sedoheptulose 7-phosphate + D-Glyceraldehyde 3-phosphate <=> D-Ribose 5-phosphate + D-Xylulose 5-phosphate (R01641, EC 2.2.1.1). Catalysed by transketolase: 131318863, 131334412.
Step 12: D-Ribose 5-phosphate <=> D-Ribulose 5-phosphate (R01056, EC 5.3.1.6). Catalysed by ribose 5-phosphate isomerase A: 131302064, 131325270.
Step 13: From the product of step 11: D-Xylulose 5-phosphate <=> D-Ribulose 5-phosphate. D-Ribulose 5-phosphate <=> D-Xylulose 5-phosphate (R01529, EC 5.1.3.1). Catalysed by ribulose-phosphate 3-epimerase: 131304297, 131336509.
Step 14: D-Ribulose 5-phosphate => D-Ribulose 1,5-bisphosphate. ATP + D-Ribulose 5-phosphate <=> ADP + D-Ribulose 1,5-bisphosphate (R01523, EC 2.7.1.19). Catalysed by phosphoribulokinase: 131333816.

[Reaction sequence 2]
Step 1: D-Ribulose 1,5-bisphosphate => 2-Phosphoglycolate + 3-Phospho-D-glycerate. D-Ribulose 1,5-bisphosphate + Oxygen <=> 3-Phospho-D-glycerate + 2-Phosphoglycolate (R03140, EC 4.1.1.39). Catalysed by ribulose-bisphosphate carboxylase large chain: 131321210; ribulose-bisphosphate carboxylase small chain: 131304637, 131310802, 131320903.
Step 2: 2-Phosphoglycolate => Glycolate. 2-Phosphoglycolate + H2O <=> Glycolate + Orthophosphate (R01334, EC 3.1.3.18). Catalysed by phosphoglycolate phosphatase: 131316929, 131327205.
Step 3: Glycolate + Oxygen <=> Glyoxylate + Hydrogen peroxide (R00475, EC 1.1.3.15). Catalysed by (S)-2-hydroxy-acid oxidase: 131297946, 131313754, 131323479.
Step 4: Hydrogen peroxide => Oxygen. 2 Hydrogen peroxide <=> Oxygen + 2 H2O (R00009, EC 1.11.1.6). Catalysed by catalase: 131302653, 131330836, 131333911.
Step 5: From the product of step 3: Glyoxylate + L-Glutamate => 2-Oxoglutarate + Glycine. Glycine + 2-Oxoglutarate <=> Glyoxylate + L-Glutamate (R00372, EC 2.6.1.4, 2.6.1.44). Catalysed by alanine-glyoxylate transaminase / (R)-3-amino-2-methylpropionate-pyruvate transaminase: 131303901, 131326129; alanine-glyoxylate transaminase / serine-glyoxylate transaminase / serine-pyruvate transaminase: 131314517; glutamate--glyoxylate aminotransferase: 131310195.
Alternative to step 5: Glyoxylate => Glycine. L-Alanine + Glyoxylate <=> Pyruvate + Glycine (R00369, EC 2.6.1.44). Catalysed by alanine-glyoxylate transaminase / (R)-3-amino-2-methylpropionate-pyruvate transaminase: 131303901, 131326129; alanine-glyoxylate transaminase / serine-glyoxylate transaminase / serine-pyruvate transaminase: 131314517; glutamate--glyoxylate aminotransferase: 131310195.
Step 6: Glycine => L-Serine. 5,10-Methylenetetrahydrofolate + Glycine + H2O <=> Tetrahydrofolate + L-Serine (R00945, EC 2.1.2.1). Catalysed by glycine hydroxymethyltransferase: 131306733, 131308780, 131316115, 131326301, 131331908, 131331991, 131335636.
Step 7: L-Serine + Glyoxylate <=> Hydroxypyruvate + Glycine (R00588, EC 2.6.1.45). Catalysed by alanine-glyoxylate transaminase / serine-glyoxylate transaminase / serine-pyruvate transaminase: 131314517.
Step 8: Hydroxypyruvate => D-Glycerate. D-Glycerate + NAD+ <=> Hydroxypyruvate + NADH + H+ (R01388, EC 1.1.1.29, 1.1.1.81). Catalysed by glycerate dehydrogenase: 131326686; glyoxylate/hydroxypyruvate reductase: 131317899, 131317900, 131323122, 131334904. Alternatively: D-Glycerate + NADP+ <=> Hydroxypyruvate + NADPH + H+ (R01392, EC 1.1.1.79, 1.1.1.81). Catalysed by glyoxylate/hydroxypyruvate reductase: 131317899, 131317900, 131323122, 131334904; glyoxylate/succinic semialdehyde reductase: 131309653, 131310754, 131319293.
Step 9: D-Glycerate => 3-Phospho-D-glycerate. ATP + D-Glycerate <=> ADP + 3-Phospho-D-glycerate (R01514, EC 2.7.1.31). Catalysed by D-glycerate 3-kinase: 131309801.
Step 10: From the product of step 7: Glycine => Ammonia. Glycine + Tetrahydrofolate + NAD+ <=> 5,10-Methylenetetrahydrofolate + Ammonia + CO2 + NADH + H+ (R01221, EC 1.4.1.27). Catalysed by glycine cleavage system P protein (glycine dehydrogenase): 131306713, 131334905; dihydrolipoyl dehydrogenase: 131316395, 131322272, 131325634; glycine cleavage system T protein (aminomethyltransferase): 131315275; glycine cleavage system H protein: 131333719, 131333720.

[Reaction sequence 3]
Step 1: beta-D-Glucose 6-phosphate => D-Glucono-1,5-lactone 6-phosphate. beta-D-Glucose 6-phosphate + NADP+ <=> D-Glucono-1,5-lactone 6-phosphate + NADPH + H+ (R02736, EC 1.1.1.363, 1.1.1.49). Catalysed by glucose-6-phosphate 1-dehydrogenase: 131304885, 131307844, 131310964, 131328809. Alternatively: beta-D-Glucose 6-phosphate + NAD+ <=> D-Glucono-1,5-lactone 6-phosphate + NADH + H+ (R10907, EC 1.1.1.363). Catalysed by glucose-6-phosphate 1-dehydrogenase: 131304885, 131307844, 131310964, 131328809.
Step 2: D-Glucono-1,5-lactone 6-phosphate => 6-Phospho-D-gluconate. D-Glucono-1,5-lactone 6-phosphate + H2O <=> 6-Phospho-D-gluconate (R02035, EC 3.1.1.31). Catalysed by 6-phosphogluconolactonase: 131300472, 131301044, 131310557, 131315603, 131315616, 131319850, 131319851, 131326059.
Step 3: 6-Phospho-D-gluconate => D-Ribulose 5-phosphate. 6-Phospho-D-gluconate + NADP+ <=> D-Ribulose 5-phosphate + CO2 + NADPH + H+ (R01528, EC 1.1.1.44). Catalysed by 6-phosphogluconate dehydrogenase: 131301373, 131315562. Alternatively: 6-Phospho-D-gluconate + NAD+ <=> D-Ribulose 5-phosphate + CO2 + NADH + H+ (R10221, EC 1.1.1.343). Catalysed by 6-phosphogluconate dehydrogenase: 131301373, 131315562.
Step 4: D-Ribulose 5-phosphate <=> D-Xylulose 5-phosphate. Reaction R01529 (131304297, 131336509), as in step 13 of reaction sequence 1.
Step 5: From the product of step 3: D-Ribulose 5-phosphate <=> D-Ribose 5-phosphate. Reaction R01056 (131302064, 131325270), as in step 12 of reaction sequence 1.
Step 6: D-Ribose 5-phosphate + D-Xylulose 5-phosphate <=> Sedoheptulose 7-phosphate + D-Glyceraldehyde 3-phosphate. Reaction R01641 (131318863, 131334412), as in step 11 of reaction sequence 1.
Step 7: Sedoheptulose 7-phosphate + D-Glyceraldehyde 3-phosphate <=> D-Erythrose 4-phosphate + D-Fructose 6-phosphate. Reaction R08575 (131311896, 131331975), as in step 9 of reaction sequence 1.
Step 8: D-Erythrose 4-phosphate + D-Xylulose 5-phosphate <=> D-Fructose 6-phosphate + D-Glyceraldehyde 3-phosphate. Reaction R01067 (131318863, 131334412), as in step 7 of reaction sequence 1.
Step 9: D-Fructose 6-phosphate <=> alpha-D-Glucose 6-phosphate. alpha-D-Glucose 6-phosphate <=> D-Fructose 6-phosphate (R13199, EC 5.3.1.9). Catalysed by glucose-6-phosphate isomerase: 131331049, 131331388.
Step 10: alpha-D-Glucose 6-phosphate <=> beta-D-Glucose 6-phosphate (R02739, EC 5.3.1.9). Catalysed by glucose-6-phosphate isomerase: 131331049, 131331388.

[Reaction sequence 4]
Step 1: alpha-D-Glucose => alpha-D-Glucose 6-phosphate. ATP + alpha-D-Glucose <=> ADP + alpha-D-Glucose 6-phosphate (R01786, EC 2.7.1.1). Catalysed by hexokinase: 131298162, 131304012, 131320117, 131325449, 131329813.
Step 2: alpha-D-Glucose 6-phosphate <=> D-Fructose 6-phosphate. Reaction R13199 (131331049, 131331388), as in step 9 of reaction sequence 3.
Step 3: D-Fructose 6-phosphate => D-Fructose 1,6-bisphosphate. ATP + D-Fructose 6-phosphate <=> ADP + D-Fructose 1,6-bisphosphate (R00756, EC 2.7.1.11). Catalysed by 6-phosphofructokinase 1: 131298246, 131302390, 131316919, 131320108, 131320724, 131333211.
Step 4: D-Fructose 1,6-bisphosphate <=> Glycerone phosphate + D-Glyceraldehyde 3-phosphate. Reaction R01068 (131308004, 131311952, 131311953, 131321903, 131324662), as in step 5 of reaction sequence 1.
Step 5: Glycerone phosphate <=> D-Glyceraldehyde 3-phosphate. Reaction R01015 (131308033, 131314727, 131320966, 131325095), as in step 4 of reaction sequence 1.
Step 6: D-Glyceraldehyde 3-phosphate <=> 3-Phospho-D-glyceroyl phosphate. Reaction R01061 (131304411, 131309980, 131311100, 131311109, 131311308, 131329456), as in step 3 of reaction sequence 1. Alternatively: Reaction R01063 (131311878, 131330807, 131333620), as in step 3 of reaction sequence 1.
Step 7: 3-Phospho-D-glyceroyl phosphate <=> 3-Phospho-D-glycerate. Reaction R01512 (131304831, 131321006, 131321828, 131326184), as in step 2 of reaction sequence 1.
Step 8: 3-Phospho-D-glycerate <=> 2-Phospho-D-glycerate. 2-Phospho-D-glycerate <=> 3-Phospho-D-glycerate (R01518, EC 5.4.2.11, 5.4.2.12). Catalysed by 2,3-bisphosphoglycerate-dependent phosphoglycerate mutase: 131302445, 131329206, 131332127; 2,3-bisphosphoglycerate-independent phosphoglycerate mutase: 131311846, 131326206; 2,3-bisphosphoglycerate-dependent phosphoglycerate mutase: 131304287, 131331165, 131336578.
Step 9: 2-Phospho-D-glycerate <=> Phosphoenolpyruvate. 2-Phospho-D-glycerate <=> Phosphoenolpyruvate + H2O (R00658, EC 4.2.1.11). Catalysed by enolase 1/2/3: 131307383, 131314369, 131318394, 131319121.
Step 10: Phosphoenolpyruvate => Pyruvate. ATP + Pyruvate <=> ADP + Phosphoenolpyruvate (R00200, EC 2.7.1.40). Catalysed by pyruvate kinase: 131300660, 131300998, 131307820, 131314662, 131314997, 131316807, 131318414, 131319445, 131319707, 131321325, 131324405, 131324668, 131333683.

[Reaction sequence 5]
Step 1: Phosphoenolpyruvate => Oxaloacetate. Orthophosphate + Oxaloacetate <=> H2O + Phosphoenolpyruvate + CO2 (R00345, EC 4.1.1.31). Catalysed by phosphoenolpyruvate carboxylase: 131300866, 131321745, 131323397, 131331530.
Step 2: Oxaloacetate <=> L-Aspartate. L-Aspartate + 2-Oxoglutarate <=> Oxaloacetate + L-Glutamate (R00355, EC 2.6.1.1). Catalysed by aspartate aminotransferase, cytoplasmic: 131315564; aspartate aminotransferase, mitochondrial: 131330056.
Step 3: L-Aspartate <=> Oxaloacetate. Reaction R00355 (131315564, 131330056), as in step 2 of reaction sequence 5.
Step 4: Oxaloacetate <=> (S)-Malate. (S)-Malate + NAD+ <=> Oxaloacetate + NADH + H+ (R00342, EC 1.1.1.37). Catalysed by malate dehydrogenase: 131315513, 131331767, 131331768; malate dehydrogenase: 131304207, 131307258, 131323386, 131325985, 131331547.
Step 5: (S)-Malate <=> Pyruvate. (S)-Malate + NAD+ <=> Pyruvate + CO2 + NADH + H+ (R00214, EC 1.1.1.39). Catalysed by malate dehydrogenase (decarboxylating): 131332264, 131333297.
Step 6: Pyruvate <=> L-Alanine. L-Alanine + 2-Oxoglutarate <=> Pyruvate + L-Glutamate (R00258, EC 2.6.1.2). Catalysed by alanine transaminase: 131335541; glutamate--glyoxylate aminotransferase: 131310195.
Step 7: L-Alanine <=> Pyruvate. Reaction R00258 (131335541, 131310195), as in step 6 of reaction sequence 5.
Step 8: Pyruvate => Phosphoenolpyruvate. ATP + Pyruvate + Orthophosphate <=> AMP + Phosphoenolpyruvate + Diphosphate (R00206, EC 2.7.9.1). Catalysed by pyruvate, orthophosphate dikinase: 131313533, 131322650.

[Reaction sequence 6]
Step 1: Oxaloacetate + Acetyl-CoA <=> Citrate. Citrate + CoA <=> Acetyl-CoA + H2O + Oxaloacetate (R00351, EC 2.3.3.1). Catalysed by citrate synthase: 131329945, 131334251.
Step 2: Citrate => Isocitrate. Citrate <=> cis-Aconitate + H2O (R01325, EC 4.2.1.3). Catalysed by aconitate hydratase: 131322390, 131330488, 131330647. Then: Isocitrate <=> cis-Aconitate + H2O (R01900, EC 4.2.1.3). Catalysed by aconitate hydratase: 131322390, 131330488, 131330647. Alternatively: Citrate <=> Isocitrate (R01324, EC 4.2.1.3). Catalysed by aconitate hydratase: 131322390, 131330488, 131330647.
Step 3: Isocitrate => 2-Oxoglutarate. Isocitrate + NADP+ <=> Oxalosuccinate + NADPH + H+ (R01899, EC 1.1.1.42). Catalysed by isocitrate dehydrogenase: 131298319, 131298858, 131302691. Then: Oxalosuccinate <=> 2-Oxoglutarate + CO2 (R00268, EC 1.1.1.42). Catalysed by isocitrate dehydrogenase: 131298319, 131298858, 131302691. Alternatively: Isocitrate + NADP+ <=> 2-Oxoglutarate + CO2 + NADPH + H+ (R00267, EC 1.1.1.42). Catalysed by isocitrate dehydrogenase: 131298319, 131298858, 131302691. Alternatively: Isocitrate + NAD+ <=> 2-Oxoglutarate + CO2 + NADH + H+ (R00709, EC 1.1.1.41). Catalysed by isocitrate dehydrogenase (NAD+): 131299083, 131302637, 131324736, 131325539, 131325751.

[Reaction sequence 7]
Step 1: Acetyl-CoA + Oxaloacetate <=> Citrate. Reaction R00351 (131329945, 131334251), as in step 1 of reaction sequence 6.
Step 2: Citrate => cis-Aconitate. Reaction R01325 (131322390, 131330488, 131330647), as in step 2 of reaction sequence 6.
Step 3: cis-Aconitate => Isocitrate. Reaction R01900 (131322390, 131330488, 131330647), as in step 2 of reaction sequence 6.
Step 4: Isocitrate => Glyoxylate. Isocitrate <=> Succinate + Glyoxylate (R00479, EC 4.1.3.1). Catalysed by isocitrate/methylisocitrate lyase: 131330657.
Step 5: Acetyl-CoA + Glyoxylate <=> (S)-Malate. (S)-Malate + CoA <=> Acetyl-CoA + H2O + Glyoxylate (R00472, EC 2.3.3.9). Catalysed by malate synthase: 131310935.
Step 6: (S)-Malate <=> Oxaloacetate. Reaction R00342 (131315513, 131331767, 131331768, 131304207, 131307258, 131323386, 131325985, 131331547), as in step 4 of reaction sequence 5.

[Reaction sequence 8]
Step 1: Phosphoenolpyruvate => Oxaloacetate. Reaction R00345 (131300866, 131321745, 131323397, 131331530), as in step 1 of reaction sequence 5.
Step 2: Oxaloacetate <=> (S)-Malate. (S)-Malate + NADP+ <=> Oxaloacetate + NADPH + H+ (R00343, EC 1.1.1.82). Catalysed by malate dehydrogenase (NADP+): 131318959.
Step 3: (S)-Malate <=> Pyruvate + CO2. (S)-Malate + NADP+ <=> Pyruvate + CO2 + NADPH + H+ (R00216, EC 1.1.1.40). Catalysed by malate dehydrogenase (oxaloacetate-decarboxylating)(NADP+): 131309878, 131320128, 131325467, 131333219.
Step 4: Pyruvate => Phosphoenolpyruvate. Reaction R00206 (131313533, 131322650), as in step 8 of reaction sequence 5.

[Reaction sequence 9]
Step 1: Glycine + Lipoylprotein <=> [Protein]-S8-aminomethyldihydrolipoyllysine + CO2 (R03425, EC 1.4.4.2). Catalysed by glycine cleavage system P protein (glycine dehydrogenase): 131306713, 131334905.
Step 2: [Protein]-S8-aminomethyldihydrolipoyllysine + Tetrahydrofolate <=> Dihydrolipoylprotein + 5,10-Methylenetetrahydrofolate + Ammonia (R04125, EC 2.1.2.10). Catalysed by glycine cleavage system T protein (aminomethyltransferase): 131315275.
Step 3: Dihydrolipoylprotein => Lipoylprotein. Dihydrolipoylprotein + NAD+ <=> Lipoylprotein + NADH + H+ (R03815, EC 1.8.1.4). Catalysed by dihydrolipoyl dehydrogenase: 131316395, 131322272, 131325634.
Step 4: From the substrate of step 2: Glycine + Tetrahydrofolate => Ammonia + 5,10-Methylenetetrahydrofolate. Reaction R01221 (131306713, 131334905, 131316395, 131322272, 131325634, 131315275, 131333719, 131333720), as in step 10 of reaction sequence 2.

[Reaction sequence 10]
Step 1: 3-Phospho-D-glycerate => 3-Phosphonooxypyruvate. 3-Phospho-D-glycerate + NAD+ <=> 3-Phosphonooxypyruvate + NADH + H+ (R01513, EC 1.1.1.95). Catalysed by D-3-phosphoglycerate dehydrogenase / 2-oxoglutarate reductase: 131309728, 131327962, 131331255.
Step 2: 3-Phosphonooxypyruvate => O-Phospho-L-serine. O-Phospho-L-serine + 2-Oxoglutarate <=> 3-Phosphonooxypyruvate + L-Glutamate (R04173, EC 2.6.1.52). Catalysed by phosphoserine aminotransferase: 131303658.
Step 3: O-Phospho-L-serine => L-Serine. O-Phospho-L-serine + H2O <=> L-Serine + Orthophosphate (R00582, EC 3.1.3.3). Catalysed by phosphoserine phosphatase: 131299173.

[Reaction sequence 11]
Step 1: L-Serine => O-Acetyl-L-serine. L-Serine + Acetyl-CoA <=> O-Acetyl-L-serine + CoA (R00586, EC 2.3.1.30). Catalysed by serine O-acetyltransferase: 131304063, 131312857, 131322356, 131335955.
Step 2: O-Acetyl-L-serine + Hydrogen sulfide => L-Cysteine. O-Acetyl-L-serine + Hydrogen sulfide <=> L-Cysteine + Acetate (R00897, EC 2.5.1.47). Catalysed by cysteine synthase: 131300673, 131325237, 131325239, 131325247, 131325248, 131325249, 131325250, 131329660; L-3-cyanoalanine synthase/ cysteine synthase: 131333122.

[Reaction sequence 12]
Step 1: Acetyl-CoA + Oxaloacetate <=> Citrate. Reaction R00351 (131329945, 131334251), as in step 1 of reaction sequence 6.
Step 2: Citrate => Isocitrate. Reaction R01325 (131322390, 131330488, 131330647), as in step 2 of reaction sequence 6. Then: Reaction R01900 (131322390, 131330488, 131330647), as in step 2 of reaction sequence 6. Alternatively: Reaction R01324 (131322390, 131330488, 131330647), as in step 2 of reaction sequence 6.
Step 3: Isocitrate => 2-Oxoglutarate. Reaction R01899 (131298319, 131298858, 131302691), as in step 3 of reaction sequence 6. Then: Reaction R00268 (131298319, 131298858, 131302691), as in step 3 of reaction sequence 6. Alternatively: Reaction R00267 (131298319, 131298858, 131302691), as in step 3 of reaction sequence 6. Alternatively: Reaction R00709 (131299083, 131302637, 131324736, 131325539, 131325751), as in step 3 of reaction sequence 6.
Step 4: 2-Oxoglutarate + Enzyme N6-(lipoyl)lysine => [Dihydrolipoyllysine-residue succinyltransferase] S-succinyldihydrolipoyllysine. 2-Oxoglutarate + Thiamin diphosphate <=> 3-Carboxy-1-hydroxypropyl-ThPP + CO2 (R00621, EC 1.2.4.2). Catalysed by 2-oxoglutarate dehydrogenase E1 component: 131300011, 131302044, 131319128. Then: 3-Carboxy-1-hydroxypropyl-ThPP + Enzyme N6-(lipoyl)lysine <=> [Dihydrolipoyllysine-residue succinyltransferase] S-succinyldihydrolipoyllysine + Thiamin diphosphate (R03316, EC 1.2.4.2). Catalysed by 2-oxoglutarate dehydrogenase E1 component: 131300011, 131302044, 131319128. Alternatively: 2-Oxoglutarate + Enzyme N6-(lipoyl)lysine <=> [Dihydrolipoyllysine-residue succinyltransferase] S-succinyldihydrolipoyllysine + CO2 (R01700, EC 1.2.4.2). Catalysed by 2-oxoglutarate dehydrogenase E1 component: 131300011, 131302044, 131319128.
Step 5: [Dihydrolipoyllysine-residue succinyltransferase] S-succinyldihydrolipoyllysine => Succinyl-CoA + Enzyme N6-(dihydrolipoyl)lysine. Succinyl-CoA + Enzyme N6-(dihydrolipoyl)lysine <=> CoA + [Dihydrolipoyllysine-residue succinyltransferase] S-succinyldihydrolipoyllysine (R02570, EC 2.3.1.61). Catalysed by 2-oxoglutarate dehydrogenase E2 component (dihydrolipoamide succinyltransferase): 131323290, 131330507.
Step 6: Enzyme N6-(dihydrolipoyl)lysine => Enzyme N6-(lipoyl)lysine. Enzyme N6-(dihydrolipoyl)lysine + NAD+ <=> Enzyme N6-(lipoyl)lysine + NADH + H+ (R07618, EC 1.8.1.4). Catalysed by dihydrolipoyl dehydrogenase: 131316395, 131322272, 131325634.
Step 7: Succinyl-CoA <=> Succinate. GTP + Succinate + CoA <=> GDP + Orthophosphate + Succinyl-CoA (R00432, EC 6.2.1.4). Catalysed by succinyl-CoA synthetase alpha subunit: 131300590; succinyl-CoA synthetase beta subunit: 131313628. Alternatively: ITP + Succinate + CoA <=> IDP + Orthophosphate + Succinyl-CoA (R00727, EC 6.2.1.4). Catalysed by succinyl-CoA synthetase alpha subunit: 131300590; succinyl-CoA synthetase beta subunit: 131313628.
Step 8: Succinate <=> Fumarate. Quinone + Succinate <=> Hydroquinone + Fumarate (R02164, EC 1.3.5.1). Catalysed by succinate dehydrogenase (ubiquinone) flavoprotein subunit: 131336714; succinate dehydrogenase (ubiquinone) iron-sulfur subunit: 131299014, 131302458.
Step 9: Fumarate <=> (S)-Malate. (S)-Malate <=> Fumarate + H2O (R01082, EC 4.2.1.2). Catalysed by fumarate hydratase, class II: 131315045, 131330670, 131330709, 131332305.
Step 10: (S)-Malate <=> Oxaloacetate. Reaction R00342 (131315513, 131331767, 131331768, 131304207, 131307258, 131323386, 131325985, 131331547), as in step 4 of reaction sequence 5.

[Reaction sequence 13 (genes listed for only part of it)]
Step 1: Propanoyl-CoA => Propenoyl-CoA. Propanoyl-CoA + Oxygen <=> Propenoyl-CoA + Hydrogen peroxide (R12356, EC 1.3.3.6). Catalysed by acyl-CoA oxidase: 131302446, 131308156, 131312337, 131322132, 131329392.
Step 2: Propenoyl-CoA => 3-Hydroxypropionyl-CoA. Reaction R03045. No gene is listed for this step.
Step 3: 3-Hydroxypropionyl-CoA => 3-Hydroxypropanoate. 3-Hydroxypropanoate + CoA <=> 3-Hydroxypropionyl-CoA + H2O (R03158, EC 3.1.2.4). Catalysed by 3-hydroxyisobutyryl-CoA hydrolase: 131317817, 131320190, 131321787, 131332521, 131334174, 131334818.
Step 4: 3-Hydroxypropanoate => 3-Oxopropanoate. 3-Hydroxypropanoate + NAD+ <=> 3-Oxopropanoate + NADH + H+ (R01608, EC 1.1.1.59). Catalysed by 3-hydroxyisobutyrate/3-hydroxypropionate dehydrogenase: 131312948.
Step 5: 3-Oxopropanoate => Acetyl-CoA. 3-Oxopropanoate + CoA + NAD+ <=> Acetyl-CoA + CO2 + NADH + H+ (R00705, EC 1.2.1.18, 1.2.1.27). Catalysed by malonate-semialdehyde dehydrogenase (acetylating) / methylmalonate-semialdehyde dehydrogenase: 131304749, 131307771, 131308067, 131325657. Alternatively: 3-Oxopropanoate + CoA + NADP+ <=> Acetyl-CoA + CO2 + NADPH + H+ (R00706, EC 1.2.1.18). Catalysed by malonate-semialdehyde dehydrogenase (acetylating) / methylmalonate-semialdehyde dehydrogenase: 131304749, 131307771, 131308067, 131325657.

[Further reactions]
Acetyl-CoA => Malonyl-CoA. ATP + Acetyl-CoA + HCO3- <=> ADP + Orthophosphate + Malonyl-CoA (R00742, EC 6.4.1.2). Catalysed by acetyl-CoA carboxylase, biotin carboxylase subunit: 131318551; acetyl-CoA carboxylase carboxyl transferase subunit alpha: 131324812, 131325958; acetyl-CoA carboxylase biotin carboxyl carrier protein: 131299197, 131310949.
Succinate semialdehyde <=> 4-Hydroxybutanoic acid. 4-Hydroxybutanoic acid + NADP+ <=> Succinate semialdehyde + H+ + NADPH (R09281, EC 1.1.1.-). Catalysed by glyoxylate/succinic semialdehyde reductase: 131309653, 131310754, 131319293.
Acetoacetyl-CoA <=> Acetyl-CoA. 2 Acetyl-CoA <=> CoA + Acetoacetyl-CoA (R00238, EC 2.3.1.9). Catalysed by acetyl-CoA C-acetyltransferase: 131315183, 131323429, 131330398.
Acetate => Acetyl-CoA. ATP + Acetate + CoA <=> AMP + Diphosphate + Acetyl-CoA (R00235, EC 6.2.1.1). Catalysed by acetyl-CoA synthetase: 131298410; acetate/butyrate---CoA ligase: 131315800, 131324602.
Formate + Tetrahydrofolate => 10-Formyltetrahydrofolate. Tetrahydrofolate + Formate + ATP <=> ADP + Orthophosphate + 10-Formyltetrahydrofolate (R00943, EC 6.3.4.3). Catalysed by formate--tetrahydrofolate ligase: 131336164.
10-Formyltetrahydrofolate => 5,10-Methenyltetrahydrofolate. 5,10-Methenyltetrahydrofolate + H2O <=> 10-Formyltetrahydrofolate + H+ (R01655, EC 3.5.4.9). Catalysed by methylenetetrahydrofolate dehydrogenase (NADP+) / methenyltetrahydrofolate cyclohydrolase: 131298354, 131301782, 131318027, 131336222.
5,10-Methenyltetrahydrofolate => 5,10-Methylenetetrahydrofolate. 5,10-Methylenetetrahydrofolate + NADP+ <=> 5,10-Methenyltetrahydrofolate + NADPH (R01220, EC 1.5.1.5). Catalysed by methylenetetrahydrofolate dehydrogenase (NADP+) / methenyltetrahydrofolate cyclohydrolase: 131298354, 131301782, 131318027, 131336222.
5,10-Methylenetetrahydrofolate => 5-Methyltetrahydrofolate. 5-Methyltetrahydrofolate + NAD+ <=> 5,10-Methylenetetrahydrofolate + NADH + H+ (R07168, EC 1.5.1.54). Catalysed by methylenetetrahydrofolate reductase (NADH): 131301783.
Oxaloacetate => Phosphoenolpyruvate. ATP + Oxaloacetate <=> ADP + Phosphoenolpyruvate + CO2 (R00341, EC 4.1.1.49). Catalysed by phosphoenolpyruvate carboxykinase (ATP): 131303338, 131329042.
D-Ribose 5-phosphate <=> 5-Phospho-alpha-D-ribose 1-diphosphate. ATP + D-Ribose 5-phosphate <=> AMP + 5-Phospho-alpha-D-ribose 1-diphosphate (R01049, EC 2.7.6.1). Catalysed by ribose-phosphate pyrophosphokinase: 131333526, 131333693.
2-Oxoglutarate <=> L-Glutamate. L-Glutamate + NADP+ + H2O <=> 2-Oxoglutarate + Ammonia + NADPH + H+ (R00248, EC 1.4.1.3). Catalysed by glutamate dehydrogenase (NAD(P)+): 131301400, 131324423.
Pyruvate => Acetyl-CoA. Pyruvate + CoA + NAD+ <=> Acetyl-CoA + CO2 + NADH + H+ (R00209, EC 1.2.1.104). Catalysed by pyruvate dehydrogenase E1 component subunit alpha: 131307660, 131310129, 131310329, 131316028; pyruvate dehydrogenase E1 component subunit beta: 131311997, 131312290, 131335227; dihydrolipoyl dehydrogenase: 131316395, 131322272, 131325634; pyruvate dehydrogenase E2 component (dihydrolipoyllysine-residue acetyltransferase): 131301714, 131307444, 131319472, 131335638.
Butanoyl-CoA => Crotonoyl-CoA. Butanoyl-CoA + FAD <=> FADH2 + Crotonoyl-CoA (R01175, EC 1.3.3.6). Catalysed by acyl-CoA oxidase: 131302446, 131308156, 131312337, 131322132, 131329392.
(S)-3-Hydroxybutanoyl-CoA <=> Acetoacetyl-CoA. (S)-3-Hydroxybutanoyl-CoA + NADP+ <=> Acetoacetyl-CoA + NADPH + H+ (R01976, EC 1.1.1.157). Catalysed by 3-hydroxybutyryl-CoA dehydrogenase: 131331585.
D-Glyceraldehyde 3-phosphate => 3-Phospho-D-glycerate. D-Glyceraldehyde 3-phosphate + NADP+ + H2O <=> 3-Phospho-D-glycerate + NADPH + H+ (R01058, EC 1.2.1.9). Catalysed by glyceraldehyde-3-phosphate dehydrogenase (NADP+): 131320319, 131333643.
2-Oxoglutarate => Succinyl-CoA. 2-Oxoglutarate + CoA + NAD+ <=> Succinyl-CoA + CO2 + NADH + H+ (R08549, EC 1.2.1.105). Catalysed by 2-oxoglutarate dehydrogenase E1 component: 131300011, 131302044, 131319128; dihydrolipoyl dehydrogenase: 131316395, 131322272, 131325634; 2-oxoglutarate dehydrogenase E2 component (dihydrolipoamide succinyltransferase): 131323290, 131330507.
alpha-D-Glucose 6-phosphate <=> beta-D-Fructose 6-phosphate (R02740, EC 5.3.1.9). Catalysed by glucose-6-phosphate isomerase: 131331049, 131331388.
L-Serine => Ammonia + Pyruvate. L-Serine <=> Pyruvate + Ammonia (R00220, EC 4.3.1.19). Catalysed by threonine dehydratase: 131324679.
Formate => CO2. Formate + NAD+ <=> H+ + CO2 + NADH (R00519, EC 1.17.1.9). Catalysed by formate dehydrogenase: 131298888, 131304851.
D-Gluconic acid => 6-Phospho-D-gluconate. ATP + D-Gluconic acid <=> ADP + 6-Phospho-D-gluconate (R01737, EC 2.7.1.12). Catalysed by gluconokinase: 131319934.
Formaldehyde => Formate. S-(Hydroxymethyl)glutathione + NAD+ <=> S-Formylglutathione + NADH + H+ (R06983, EC 1.1.1.284). Catalysed by S-(hydroxymethyl)glutathione dehydrogenase / alcohol dehydrogenase: 131301494, 131319978, 131319979, 131320781, 131328867, 131330874.
Formamide => Formate + Ammonia. Formamide + H2O <=> Formate + Ammonia (R00524, EC 3.5.1.49). Catalysed by formamidase: 131303422.

Name of this pathway: Carbon metabolism - Rhododendron vialii
KEGG pathway rvl01200
Class: Pathway map

[Modules complete in this genome]
Serine biosynthesis, glycerate-3P => serine (M00020)
Cysteine biosynthesis, serine => cysteine (M00021)
Citrate cycle, first carbon oxidation, oxaloacetate => 2-oxoglutarate (M00010)
Glyoxylate cycle (M00012)
Glycolysis, core module involving three-carbon compounds (M00002)
Pentose phosphate pathway (Pentose phosphate cycle) (M00004)
PRPP biosynthesis, ribose-5P => PRPP (M00005)
Pentose phosphate pathway, oxidative phase, glucose-6P => ribulose-5P (M00006)
Glycolysis (Embden-Meyerhof pathway), glucose => pyruvate (M00001)
Pentose phosphate pathway, non-oxidative phase, fructose-6P => ribose-5P (M00007)
C4-dicarboxylic acid cycle, phosphoenolpyruvate carboxykinase type (M00170)
C4-dicarboxylic acid cycle, NAD - malic enzyme type (M00171)
C4-dicarboxylic acid cycle, NADP - malic enzyme type (M00172)
Glycine cleavage system (M00621)
Photorespiration (M00532)
CAM (Crassulacean acid metabolism), dark (M00168)
Pyruvate oxidation, pyruvate => acetyl-CoA (M00307)
Reductive pentose phosphate cycle (Calvin cycle) (M00165)
CAM (Crassulacean acid metabolism), light (M00169)
